lane121s003952_megahit (franciscozorrilla/soil_auxo): Coenzymes and prosthetic groups
Organism: an organism or community that the file does not name
6 reactions and 7 genes.
The model file names no subsystems; reactions are grouped by the subsystem or pathway that their identifiers have in BiGG, VMH, KEGG or MetaCyc, so a group may be only a fragment of its pathway.

1. 4 amino 5 hydroxymethyl 2 methylpyrimidine synthetase
   5-amino-1-(5-phospho-D-ribosyl)imidazole + H2O → 4-Amino-5-hydroxymethyl-2-methylpyrimidine + Glycolaldehyde + 0.5 O2 + Phosphate  (cytosol)
   Genes: k141_123_flag_0_multi_227_2416_len_454359_307

2. Biotin synthase, EC 2.8.1.6
   Dethiobiotin + 2 Sulfur → Biotin + Hydrogen sulfide  (cytosol)
   Genes: k141_181_flag_1_multi_236_9896_len_272653_61

3. Heme B synthesis reaction, EC 4.99.1.1
   Fe2+ + Protoporphyrin → 2 H+ + Protoheme  (cytosol)
   Genes: k141_111_flag_0_multi_239_9820_len_159730_82

4. Uroporphyrinogen methyltransferase, EC 2.1.1.107
   2 S-Adenosyl-L-methionine + Uroporphyrinogen III → 2 S-Adenosyl-L-homocysteine + 2 H+ + Dihydrosirohydrochlorin  (cytosol)
   Genes: k141_122_flag_0_multi_254_4748_len_48923_7 or k141_157_flag_0_multi_231_9842_len_351463_101

5. Sirohydrochlorin dehydrogenase  NAD, EC 1.3.1.76
   NAD+ + Dihydrosirohydrochlorin → H+ + NADH + Sirohydrochlorin  (cytosol)
   Genes: k141_157_flag_0_multi_231_9842_len_351463_103

6. Sirohydrochlorin ferrochetalase, EC 4.99.1.4
   Fe2+ + Sirohydrochlorin → 2 H+ + Siroheme  (cytosol)
   Genes: k141_157_flag_0_multi_231_9842_len_351463_102

Genes: k141_123_flag_0_multi_227_2416_len_454359_307, k141_181_flag_1_multi_236_9896_len_272653_61, k141_111_flag_0_multi_239_9820_len_159730_82, k141_157_flag_0_multi_231_9842_len_351463_103, k141_157_flag_0_multi_231_9842_len_351463_102, k141_122_flag_0_multi_254_4748_len_48923_7, k141_157_flag_0_multi_231_9842_len_351463_101